One subsystem of 645463.57 (emmamglass/PATHGENN), a genome-scale metabolic model of Clostridioides difficile R20291: 6 reactions and 17 genes.
The model file names no subsystems; reactions are grouped by the subsystem or pathway that their identifiers have in BiGG, VMH, KEGG or MetaCyc, so a group may be only a fragment of its pathway.
Identifiers like bce:BC0441 are KEGG genes, often of other species, which seem to stand in for this genome's matching genes.

1. Hexokinase, EC 2.7.1.1, 2.7.1.2
   D-Glucose + ATP ⇌ D-glucose-6-phosphate + ADP + H+  (cytosol)
   Genes: bce:BC0441 or masw:AM586_23275 or pnr:AT302_01195 or myl:C3E77_01360 or cdc:CD196_2305 or plw:D5F53_09795 or upv:EJN92_03410 or aqt:FN924_15425 or tki:TKV_c10940 or mfla:GO485_10425

2. myo-Inositol:NAD+ 2-oxidoreductase, EC 1.1.1.18
   L-Inositol + NAD ⇌ 2-Inosose + NADH + H+  (cytosol)
   Genes: phy:AJ81_08215 or str:Sterm_4008

3. Dttp:Alpha-D-Glucose-1-Phosphate Thymidylyltransferase, EC 2.7.7.24
   Glucose-1-phosphate + TTP ⇌ PPi + dTDPglucose  (cytosol)
   Genes: cdc:CD196_0237

4. Dtdp-Glucose 4,6-Dehydratase, EC 4.2.1.46
   dTDPglucose → H2O + dTDP-4-oxo-6-deoxy-D-glucose  (cytosol)
   Genes: cdc:CD196_0239 or fus:HMPREF0409_01004

5. dTDP-4-dehydro-6-deoxy-D-glucose 3,5-epimerase, EC 5.1.3.13
   dTDP-4-oxo-6-deoxy-D-glucose ⇌ dTDP-4-oxo-L-rhamnose  (cytosol)
   Genes: cdc:CD196_0238

6. Dtdp-4-Dehydrorhamnose Reductase, EC 1.1.1.133
   NADPH + H+ + dTDP-4-oxo-L-rhamnose ⇌ dTDP-rhamnose + NADP  (cytosol)
   Genes: cdc:CD196_0236

Genes: bce:BC0441, masw:AM586_23275, pnr:AT302_01195, myl:C3E77_01360, cdc:CD196_2305, plw:D5F53_09795, upv:EJN92_03410, aqt:FN924_15425, tki:TKV_c10940, mfla:GO485_10425, phy:AJ81_08215, str:Sterm_4008, cdc:CD196_0238, cdc:CD196_0236, cdc:CD196_0239, fus:HMPREF0409_01004, cdc:CD196_0237

Subsystem: Streptomycin biosynthesis